Transport in Glutamicibacter arilaitensis KLBMP 5180
Subsystem of EMBL GEMs Glutamicibacter arilaitensis KLBMP 5180, a genome-scale metabolic model of Glutamicibacter arilaitensis KLBMP 5180. It holds 83 reactions and 98 genes.
The model file names no subsystems; reactions are grouped by the subsystem or pathway that their identifiers have in BiGG, VMH, KEGG or MetaCyc, so a group may be only a fragment of its pathway.

reaction | equation | compartment | EC | gene rule | PMID
2PGLYCt6: 2 Phosphoglycolate transport inout via proton symport | H+ [extracellular space] + 2-Phosphoglycolate [extracellular space] ⇌ 2-Phosphoglycolate [cytosol] + H+ [cytosol] | several | - | - | -
ABTt_1: L arabinitol transport via passive diffusion | L Arabinitol [extracellular space] ⇌ L Arabinitol [cytosol] | several | - | - | -
ACYSBMNt | Acetyl-cystine-bimane [cytosol] ⇌ Acetyl-cystine-bimane [extracellular space] | several | - | - | -
AGMPTRCtpp: Agmatine/putrescine antiporter (periplasm) | Putrescine [cytosol] + Agmatine [periplasm] ⇌ Agmatine [cytosol] + Putrescine [periplasm] | several | - | WP_060700327.1 or WP_060702613.1 | -
ARBabc: L-arabinose transport via ABC system | ATP [cytosol] + H2O [cytosol] + L-Arabinose [extracellular space] → ADP [cytosol] + L-Arabinose [cytosol] + H+ [cytosol] + Phosphate [cytosol] | several | 3.6.3.17 | WP_060703167.1 | -
ASNt2r: L asparagine reversible transport via proton symport | L-Asparagine [extracellular space] + H+ [extracellular space] ⇌ L-Asparagine [cytosol] + H+ [cytosol] | several | - | WP_060702687.1 | -
BALAt2r: Beta Alanine transport in via proton symport | Beta-Alanine [extracellular space] + H+ [extracellular space] → Beta-Alanine [cytosol] + H+ [cytosol] | several | - | WP_060702946.1 | -
BMNt | Bimane [cytosol] ⇌ Bimane [extracellular space] | several | - | - | -
CEL6abc: Oligo-cellulose (6) transport via ABC system | ATP [cytosol] + H2O [cytosol] + Cellulose (n=6 repeating units) [extracellular space] → ADP [cytosol] + H+ [cytosol] + Phosphate [cytosol] + Cellulose (n=6 repeating units) [cytosol] | several | - | - | -
CHLabc: Choline transport via ABC system | ATP [cytosol] + H2O [cytosol] + Choline [extracellular space] → ADP [cytosol] + Choline [cytosol] + H+ [cytosol] + Phosphate [cytosol] | several | - | WP_060701118.1 and WP_060701119.1 and WP_060701120.1 and WP_084793147.1 | -
CITt14: Citrate transport in via Ca complex | Calcium [extracellular space] + Citrate [extracellular space] + H+ [extracellular space] → Calcium [cytosol] + Citrate [cytosol] + H+ [cytosol] | several | - | - | -
CLt3r_2: Chloride transport via proton antiport (2:1) (periplasm) | H+ [cytosol] + 2 Chloride [extracellular space] ⇌ 2 Chloride [cytosol] + H+ [extracellular space] | several | - | - | -
COBALTt5: Cobalt (Co+2) transport via diffusion (extracellular to cytoplasm) | Co2+ [cytosol] ⇌ Co2+ [extracellular space] | several | - | WP_060701763.1 | -
CRNabc: L-carnitine transport via ABC system | ATP [cytosol] + H2O [cytosol] + L-Carnitine [extracellular space] → ADP [cytosol] + L-Carnitine [cytosol] + H+ [cytosol] + Phosphate [cytosol] | several | - | WP_060701118.1 and WP_060701119.1 and WP_060701120.1 and WP_084793147.1 | -
CSNt2: Cytosine transport in via proton symport | Cytosine [extracellular space] + H+ [extracellular space] → Cytosine [cytosol] + H+ [cytosol] | several | - | WP_060702914.1 | -
DALAt2r: D-alanine transport via proton symport | D-Alanine [extracellular space] + H+ [extracellular space] ⇌ D-Alanine [cytosol] + H+ [cytosol] | several | - | WP_060700421.1 or WP_060702637.1 or WP_084793284.1 | -
DHAt: Dihydroxyacetone transport via facilitated diffusion | Dihydroxyacetone [extracellular space] ⇌ Dihydroxyacetone [cytosol] | several | - | - | -
DIPEPabc15: Dipeptide transport via ABC system  cgly | ATP [cytosol] + H2O [cytosol] + Cys-Gly [extracellular space] → ADP [cytosol] + Cys-Gly [cytosol] + H+ [cytosol] + Phosphate [cytosol] | several | - | WP_060701031.1 and WP_060702595.1 and WP_084793141.1 and WP_084793279.1 | -
DSERt2: D-serine transport via proton symport | H+ [extracellular space] + D-Serine [extracellular space] ⇌ H+ [cytosol] + D-Serine [cytosol] | several | - | WP_060702637.1 or WP_084793284.1 | -
ETHAt6: Ethanolamine transport inout via proton symport | Ethanolamine [extracellular space] + H+ [extracellular space] → Ethanolamine [cytosol] + H+ [cytosol] | several | - | WP_060702887.1 | -
FE2abc: Iron (II) transport via ABC system | ATP [cytosol] + H2O [cytosol] + Fe2+ [extracellular space] → ADP [cytosol] + Fe2+ [cytosol] + H+ [cytosol] + Phosphate [cytosol] | several | - | WP_060701769.1 | -
FE3t: Ferric iron uptake, plasma membrane | Fe3+ [extracellular space] → Fe3+ [cytosol] | several | - | WP_060701492.1 and WP_060703368.1 and WP_075972447.1 | -
FRUpts: D-fructose transport via PEP:Pyr PTS | Phosphoenolpyruvate [cytosol] + D-Fructose [extracellular space] → D-Fructose 1-phosphate [cytosol] + Pyruvate [cytosol] | several | - | (WP_060700409.1 and WP_060700410.1) or (WP_060700409.1 and WP_060700410.1 and WP_060702191.1) | -
FRUt3: D-fructose transport in via proton symport (periplasm) | D-Fructose [periplasm] + H+ [periplasm] → D-Fructose [cytosol] + H+ [cytosol] | several | - | WP_084793082.1 | -
FUMt2r: Fumarate reversible transport via symport | Fumarate [extracellular space] + H+ [extracellular space] ⇌ Fumarate [cytosol] + H+ [cytosol] | several | - | WP_084793153.1 or WP_098945526.1 | -
GALCTNt2r: D-galactonate transport via proton symport, reversible | D-Galactonate [extracellular space] + H+ [extracellular space] ⇌ D-Galactonate [cytosol] + H+ [cytosol] | several | - | WP_060701949.1 or WP_060702881.1 | -
GALt2: D galactose transport in via proton symport | D-Galactose [extracellular space] + H+ [extracellular space] → D-Galactose [cytosol] + H+ [cytosol] | several | - | WP_060700513.1 | -
GLCNt2ir: D gluconate transport via proton symport | H+ [extracellular space] + D Gluconate [extracellular space] → H+ [cytosol] + D Gluconate [cytosol] | several | - | WP_060701525.1 or WP_060702963.1 | -
GLCNt2r: D-gluconate transport via proton symport, reversible | D-Gluconate [extracellular space] + H+ [extracellular space] ⇌ D-Gluconate [cytosol] + H+ [cytosol] | several | - | WP_060701525.1 or WP_060702603.1 or WP_060702963.1 | -
GLCURt2r: D-glucuronate transport via proton symport, reversible | D-Glucuronate [extracellular space] + H+ [extracellular space] ⇌ D-Glucuronate [cytosol] + H+ [cytosol] | several | - | WP_060702680.1 | -
GLNabc: L-glutamine transport via ABC system | ATP [cytosol] + H2O [cytosol] + L-Glutamine [extracellular space] → ADP [cytosol] + L-Glutamine [cytosol] + H+ [cytosol] + Phosphate [cytosol] | several | 3.6.3.21 | (WP_060701073.1 and WP_060702295.1 and WP_060702313.1) or (WP_060702410.1 and WP_060702411.1 and WP_060702412.1) | -
GLUabc: L-glutamate transport via ABC system | ATP [cytosol] + H2O [cytosol] + L-Glutamate [extracellular space] → ADP [cytosol] + L-Glutamate [cytosol] + H+ [cytosol] + Phosphate [cytosol] | several | 3.6.3.21 | WP_060702313.1 and WP_084793249.1 | -
GLUt2r: L glutamate transport via proton symport  reversible | L-Glutamate [extracellular space] + H+ [extracellular space] ⇌ L-Glutamate [cytosol] + H+ [cytosol] | several | - | WP_060700909.1 | -
GLUCAN2abc: Glucan transport via ATP transporter | ATP [cytosol] + H2O [cytosol] + Beta-1,3/1,4-glucan (Barley, n=6, Glc beta1->3,4 Glc) [extracellular space] → ADP [cytosol] + H+ [cytosol] + Phosphate [cytosol] + Beta-1,3/1,4-glucan (Barley, n=6, Glc beta1->3,4 Glc) [cytosol] | several | - | - | -
GLUCANabc: Glucan transport via ATP transporter | ATP [cytosol] + H2O [cytosol] + Beta-1,3/1,4-glucan (Barley, n=4, Glc beta1->3,4 Glc) [extracellular space] → ADP [cytosol] + H+ [cytosol] + Phosphate [cytosol] + Beta-1,3/1,4-glucan (Barley, n=4, Glc beta1->3,4 Glc) [cytosol] | several | - | - | -
GLYBabc: Glycine betaine transport via ABC system | ATP [cytosol] + H2O [cytosol] + Glycine betaine [extracellular space] → ADP [cytosol] + Glycine betaine [cytosol] + H+ [cytosol] + Phosphate [cytosol] | several | - | (WP_060701503.1 and WP_060701504.1 and WP_060703370.1) or (WP_060701118.1 and WP_060701119.1 and WP_060701120.1 and WP_084793147.1) | -
GLYBt2r: Glycine betaine transport via proton symport, reversible | Glycine betaine [extracellular space] + H+ [extracellular space] ⇌ Glycine betaine [cytosol] + H+ [cytosol] | several | - | WP_060702732.1 | -
GLYCt1: Glycerol transport via uniport (facilitated diffusion) | Glycerol [extracellular space] → Glycerol [cytosol] | several | - | WP_060701647.1 | -
HDCAt2pp: Hexadecanoate transport via proton symport | H+ [periplasm] + Hexadecanoate (n-C16:0) [periplasm] → H+ [cytosol] + Hexadecanoate (n-C16:0) [cytosol] | several | - | WP_060702393.1 | -
HEXSabc: Hexanesulfonate transport via ABC system | ATP [cytosol] + H2O [cytosol] + Hexanesulfonate [extracellular space] → ADP [cytosol] + H+ [cytosol] + Phosphate [cytosol] + Hexanesulfonate [cytosol] | several | - | - | -
HISt2r: L histidine reversible transport via proton symport | H+ [extracellular space] + L-Histidine [extracellular space] ⇌ H+ [cytosol] + L-Histidine [cytosol] | several | - | WP_060700327.1 or WP_060700843.1 or WP_060702460.1 or WP_060702714.1 | -
INSTt2: Inositol transport in via proton symport | H+ [extracellular space] + Myo-Inositol [extracellular space] ⇌ H+ [cytosol] + Myo-Inositol [cytosol] | several | - | WP_060703108.1 or WP_098945564.1 | -
LCTSabc: Lactose transport via ABC system (import) | ATP [cytosol] + H2O [cytosol] + Lactose [extracellular space] → ADP [cytosol] + H+ [cytosol] + Lactose [cytosol] + Phosphate [cytosol] | several | - | (WP_060700171.1 and WP_060700179.1 and WP_084793081.1) or (WP_060703175.1 and WP_060703176.1 and WP_060703177.1) | -
L_LACt3: L LACt3 | L-Lactate [cytosol] + H+ [extracellular space] → H+ [cytosol] + L-Lactate [extracellular space] | several | - | WP_060701698.1 | -
LMN2abc: Laminoribiose transport via ABC-transporter | ATP [cytosol] + H2O [cytosol] + Laminaribiose [extracellular space] → ADP [cytosol] + H+ [cytosol] + Phosphate [cytosol] + Laminaribiose [cytosol] | several | - | - | -
MALt2r: L malate reversible transport via proton symport | H+ [extracellular space] + L-Malate [extracellular space] ⇌ H+ [cytosol] + L-Malate [cytosol] | several | - | WP_084793153.1 or WP_098945526.1 | -
MALtpp: Malate transport via diffusion (periplasm to cytosol) | H+ [periplasm] + L-Malate [periplasm] ⇌ H+ [cytosol] + L-Malate [cytosol] | several | - | - | -
MALt5: Na+/malate symporter | L-Malate [extracellular space] + Sodium [extracellular space] → L-Malate [periplasm] + Sodium [periplasm] | several | - | - | -
MANTTRabc: Mannotetraose transport via ABC transporter | ATP [cytosol] + H2O [cytosol] + Mannotetraose [extracellular space] → ADP [cytosol] + H+ [cytosol] + Phosphate [cytosol] + Mannotetraose [cytosol] | several | - | - | -
METabc: L-methionine transport via ABC system | ATP [cytosol] + H2O [cytosol] + L-Methionine [extracellular space] → ADP [cytosol] + H+ [cytosol] + L-Methionine [cytosol] + Phosphate [cytosol] | several | - | WP_060700434.1 and WP_060702034.1 and WP_060702035.1 | -
METSabc: L methionine S oxide transport via ABC system | ATP [cytosol] + H2O [cytosol] + L Methionine S oxide [extracellular space] → ADP [cytosol] + H+ [cytosol] + Phosphate [cytosol] + L Methionine S oxide [cytosol] | several | - | WP_060700434.1 and WP_060702034.1 and WP_060702035.1 | -
MGt5: Magnesium transport in/out via permease (no H+) | Magnesium [extracellular space] → Magnesium [cytosol] | several | - | WP_060701763.1 or WP_060702049.1 | -
MNabc: Manganese transport via ABC system | ATP [cytosol] + H2O [cytosol] + Mn2+ [extracellular space] → ADP [cytosol] + H+ [cytosol] + Mn2+ [cytosol] + Phosphate [cytosol] | several | 3.6.3.35 | WP_060702448.1 | -
MNLpts: Mannitol transport via PEP:Pyr PTS | Phosphoenolpyruvate [cytosol] + D-Mannitol [extracellular space] → D-Mannitol 1-phosphate [cytosol] + Pyruvate [cytosol] | several | - | (WP_060700408.1 and WP_060702192.1 and WP_060702194.1) or (WP_060700409.1 and WP_060702191.1 and WP_060702194.1) | -
MNt2: Manganese transport in via proton symport | H+ [extracellular space] + Mn2+ [extracellular space] → H+ [cytosol] + Mn2+ [cytosol] | several | - | WP_060701578.1 | -
NAt3_2: Sodium proton antiporter (H:NA is 2) | Sodium [cytosol] + 2 H+ [extracellular space] → 2 H+ [cytosol] + Sodium [extracellular space] | several | - | WP_098945538.1 | -
PHEt2r: L phenylalanine reversible transport via proton symport | H+ [extracellular space] + L-Phenylalanine [extracellular space] ⇌ H+ [cytosol] + L-Phenylalanine [cytosol] | several | - | WP_060700327.1 | -
PIabc: Phosphate transport via ABC system | ATP [cytosol] + H2O [cytosol] + Phosphate [extracellular space] → ADP [cytosol] + H+ [cytosol] + 2 Phosphate [cytosol] | several | 3.6.3.27 | WP_028268887.1 | -
PROabc: L-proline transport via ABC system | ATP [cytosol] + H2O [cytosol] + L-Proline [extracellular space] → ADP [cytosol] + H+ [cytosol] + Phosphate [cytosol] + L-Proline [cytosol] | several | - | (WP_060701503.1 and WP_060701504.1 and WP_060703370.1) or (WP_060701118.1 and WP_060701119.1 and WP_060701120.1 and WP_084793147.1) | -
RAFFINt2: Raffinose transport in via proton symport | H+ [extracellular space] + Raffinose [extracellular space] → H+ [cytosol] + Raffinose [cytosol] | several | - | - | -
SERt2r: L serine reversible transport via proton symport | H+ [extracellular space] + L-Serine [extracellular space] ⇌ H+ [cytosol] + L-Serine [cytosol] | several | - | WP_084793284.1 | -
SKMt2 | H+ [extracellular space] + Shikimate [extracellular space] ⇌ H+ [cytosol] + Shikimate [cytosol] | several | - | WP_060703060.1 | -
SO4t2: Sulfate transport in via proton symport | H+ [extracellular space] + Sulfate [extracellular space] → H+ [cytosol] + Sulfate [cytosol] | several | - | WP_060702954.1 | -
SPMDabc: Spermidine transport via ABC system | ATP [cytosol] + H2O [cytosol] + Spermidine [extracellular space] → ADP [cytosol] + H+ [cytosol] + Phosphate [cytosol] + Spermidine [cytosol] | several | 3.6.3.31 | - | -
SUCpts: Sucrose transport via PEP:Pyr PTS | Phosphoenolpyruvate [cytosol] + Sucrose [extracellular space] → Pyruvate [cytosol] + Sucrose 6-phosphate [cytosol] | several | - | - | -
TARTRt7: Tartrate/succinate antiporter | Succinate [cytosol] + L-tartrate [extracellular space] ⇌ L-tartrate [cytosol] + Succinate [extracellular space] | several | - | - | -
THRt2r: L threonine reversible transport via proton symport | H+ [extracellular space] + L-Threonine [extracellular space] ⇌ H+ [cytosol] + L-Threonine [cytosol] | several | - | WP_060700689.1 | -
TRPt2r: L tryptophan reversible transport via proton symport | H+ [extracellular space] + L-Tryptophan [extracellular space] ⇌ H+ [cytosol] + L-Tryptophan [cytosol] | several | - | WP_060700327.1 | -
TYRt2r: L tyrosine reversible transport via proton symport | H+ [extracellular space] + L-Tyrosine [extracellular space] ⇌ H+ [cytosol] + L-Tyrosine [cytosol] | several | - | WP_060700327.1 | -
URAt2: Uracil transport in via proton symport | H+ [extracellular space] + Uracil [extracellular space] → H+ [cytosol] + Uracil [cytosol] | several | - | WP_060700182.1 or WP_084793322.1 | -
URATEt_1: Urate permease | H+ [extracellular space] + Urate [extracellular space] ⇌ H+ [cytosol] + Urate [cytosol] | several | - | WP_060702729.1 | -
XANt2: Xanthine transport in via proton symport | H+ [extracellular space] + Xanthine [extracellular space] → H+ [cytosol] + Xanthine [cytosol] | several | - | WP_060702729.1 or WP_060703558.1 | -
XYL3abc: Xylotriose ABC transport | ATP [cytosol] + H2O [cytosol] + Xylotriose [extracellular space] → ADP [cytosol] + H+ [cytosol] + Phosphate [cytosol] + Xylotriose [cytosol] | several | - | - | -
XYLabc: D-xylose transport via ABC system | ATP [cytosol] + H2O [cytosol] + D-Xylose [extracellular space] → ADP [cytosol] + H+ [cytosol] + Phosphate [cytosol] + D-Xylose [cytosol] | several | - | (WP_060703065.1 and WP_060703133.1 and WP_060703134.1) or (WP_060703123.1 and WP_060703124.1 and WP_060703125.1) | -
XYLANabc: Oligo-xylan ABC transport | ATP [cytosol] + H2O [cytosol] + Xylan (4 backbone units, 1 glcur side chain) [extracellular space] → ADP [cytosol] + H+ [cytosol] + Phosphate [cytosol] + Xylan (4 backbone units, 1 glcur side chain) [cytosol] | several | - | - | -
XYLBabc: Xylobiose ABC transport | ATP [cytosol] + H2O [cytosol] + Xylobiose [extracellular space] → ADP [cytosol] + H+ [cytosol] + Phosphate [cytosol] + Xylobiose [cytosol] | several | - | - | -
XYLt2: D-xylose transport in via proton symport | H+ [extracellular space] + D-Xylose [extracellular space] → H+ [cytosol] + D-Xylose [cytosol] | several | - | WP_060702993.1 | -
Cuabc: Copper transport via ABC system | ATP [cytosol] + H2O [cytosol] + Cu2+ [extracellular space] → ADP [cytosol] + Cu2+ [cytosol] + H+ [cytosol] + Phosphate [cytosol] | several | 3.6.3.4 | WP_060702802.1 | -
Cut1: Copper export via ATPase | ATP [cytosol] + Cu2+ [cytosol] + H2O [cytosol] → ADP [cytosol] + H+ [cytosol] + Phosphate [cytosol] + Cu2+ [extracellular space] | several | 3.6.3.4 | WP_060702802.1 or WP_075972517.1 | -
RIBabc: D-ribose transport via ABC system | ATP [cytosol] + H2O [cytosol] + D-Ribose [extracellular space] → ADP [cytosol] + H+ [cytosol] + Phosphate [cytosol] + D-Ribose [cytosol] | several | 3.6.3.17 | (WP_060702563.1 and WP_060702565.1 and WP_060702566.1 and WP_084793276.1) or (WP_060702745.1 and WP_060702746.1 and WP_060702747.1 and WP_060702748.1) | -
RIBabc1: D ribose transport out via ABC system | ATP [cytosol] + H2O [cytosol] + D-Ribose [cytosol] → ADP [cytosol] + H+ [cytosol] + Phosphate [cytosol] + D-Ribose [extracellular space] | several | - | WP_060702563.1 and WP_060702565.1 and WP_060702566.1 and WP_084793276.1 | -
ZN2t4: Zinc transport out via antiport | Zinc [cytosol] + H+ [extracellular space] + Potassium [extracellular space] → H+ [cytosol] + Potassium [cytosol] + Zinc [extracellular space] | several | - | WP_060700734.1 | -
ZNabc: Zinc transport via ABC system | ATP [cytosol] + H2O [cytosol] + Zinc [extracellular space] → ADP [cytosol] + H+ [cytosol] + Phosphate [cytosol] + Zinc [cytosol] | several | 3.6.3.5 | WP_060702448.1 | -

Genes: WP_060700327.1, WP_060702613.1, WP_060703167.1, WP_060702687.1, WP_060702946.1, WP_060701118.1, WP_060701119.1, WP_060701120.1, WP_084793147.1, WP_060701763.1, WP_060702914.1, WP_060702802.1, WP_075972517.1, WP_060700421.1, WP_060702637.1, WP_084793284.1, WP_060701031.1, WP_060702595.1, WP_084793141.1, WP_084793279.1, WP_060702887.1, WP_060701769.1, WP_060701492.1, WP_060703368.1, WP_075972447.1, WP_060700409.1, WP_060700410.1, WP_060702191.1, WP_084793082.1, WP_084793153.1, WP_098945526.1, WP_060701949.1, WP_060702881.1, WP_060700513.1, WP_060701525.1, WP_060702963.1, WP_060702603.1, WP_060702680.1, WP_060701073.1, WP_060702295.1, WP_060702313.1, WP_060702410.1, WP_060702411.1, WP_060702412.1, WP_084793249.1, WP_060700909.1, WP_060701503.1, WP_060701504.1, WP_060703370.1, WP_060702732.1, WP_060701647.1, WP_060702393.1, WP_060700843.1, WP_060702460.1, WP_060702714.1, WP_060703108.1, WP_098945564.1, WP_060700171.1, WP_060700179.1, WP_084793081.1, WP_060703175.1, WP_060703176.1, WP_060703177.1, WP_060701698.1, WP_060700434.1, WP_060702034.1, WP_060702035.1, WP_060702049.1, WP_060702448.1, WP_060700408.1, WP_060702192.1, WP_060702194.1, WP_060701578.1, WP_098945538.1, WP_028268887.1, WP_060702563.1, WP_060702565.1, WP_060702566.1, WP_084793276.1, WP_060702745.1, WP_060702746.1, WP_060702747.1, WP_060702748.1, WP_060703060.1, WP_060702954.1, WP_060700689.1, WP_060700182.1, WP_084793322.1, WP_060702729.1, WP_060703558.1, WP_060703065.1, WP_060703133.1, WP_060703134.1, WP_060703123.1, WP_060703124.1, WP_060703125.1, WP_060702993.1, WP_060700734.1